bin_006 (David-Lee86/min-com-choc): guanosine ribonucleotides de novo biosynthesis
Organism: an organism or community that the file does not name
4 reactions and 8 genes.

1. IMP:NAD+ oxidoreductase
   IMP + H2O + NAD+ <-> XMP + NADH + H+  (cytosol)
   Genes: bin_006_contig52_99269_100735_-

2. Xanthosine-5'-phosphate:L-glutamine amido-ligase (AMP-forming)
   XMP + H2O + L-glutamine + ATP -> 2 H+ + L-glutamate + GMP + diphosphate + AMP  (cytosol)
   Genes: (bin_006_contig52_98831_99241_-) or (bin_006_contig54_79870_80385_-) or (bin_006_contig54_80558_80866_-) or (bin_006_contig52_98412_98834_-) or (bin_006_contig52_97619_98377_-)

3. ATP:(d)GMP phosphotransferase
   ATP + GMP <-> ADP + GDP  (cytosol)
   Genes: bin_006_contig61_79658_80281_-

4. ATP:nucleoside-diphosphate phosphatransferase
   ATP + GDP -> ADP + GTP  (cytosol)
   Genes: bin_006_contig52_112434_112865_-